One subsystem of Achromobacter xylosoxidans GCA_900475575.1 (cristalzucsd/Achromobacter_xylosoxidans), a genome-scale metabolic model of Achromobacter xylosoxidans: 35 reactions and 32 genes.
The model file names no subsystems; reactions are grouped by the subsystem or pathway that their identifiers have in BiGG, VMH, KEGG or MetaCyc, so a group may be only a fragment of its pathway.

- N2-Acetyl-L-ornithine + H2O → Acetate + Ornithine in the cytoplasm. Acetylornithine deacetylase (EC 3.5.1.16, 3.5.1.14), encoded by G_SQG69715__46__1 [SQG69715.1] or G_SQG70163__46__1 [SQG70163.1]. Rhea 15941, 15942; KEGG R00669; MetaNetX MNXR95377.
- Carbamoyl phosphate + Ornithine ⇌ L-Citrulline + H+ + Phosphate in the cytoplasm. Ornithine carbamoyltransferase (EC 2.1.3.3), encoded by G_SQG71424__46__1 [SQG71424.1]. Rhea 19514, 19516; KEGG R01398; MetaNetX MNXR102137.
- L-Citrulline + L-Aspartate + ATP → H+ + N(omega)-(L-Arginino)succinate + Diphosphate + AMP in the cytoplasm. Argininosuccinate synthase (EC 6.3.4.5), encoded by G_SQG71417__46__1 [SQG71417.1]. Rhea 10933, 10935; KEGG R01954; MetaNetX MNXR138060.
- N(omega)-(L-Arginino)succinate ⇌ L-Arginine + Fumarate in the cytoplasm. Argininosuccinate lyase (EC 4.3.2.1), encoded by G_SQG71907__46__1 [SQG71907.1] or G_SQG77571__46__1 [SQG77571.1]. Rhea 24021, 24020; KEGG R01086; MetaNetX MNXR138059.
- H+ + L-Arginine → Agmatine + CO2 in the cytoplasm. Arginine decarboxylase (EC 4.1.1.19), encoded by G_SQG77506__46__1 [SQG77506.1]. Rhea 17641, 17642; KEGG R00566; MetaNetX MNXR95940.
- H2O + Agmatine → Urea + Putrescine in the cytoplasm. Agmatinase (EC 3.5.3.11), encoded by G_SQG69867__46__1 [SQG69867.1]. Rhea 13929, 13931; KEGG R01157; MetaNetX MNXR95554.
- S-Adenosylmethioninamine + Putrescine → H+ + 5-Methylthioadenosine + Spermidine in the cytoplasm. Spermidine synthase (EC 2.5.1.16), encoded by G_SQG76749__46__1 [SQG76749.1]. Rhea 12724, 12721; KEGG R01920; MetaNetX MNXR95860.
- Acetyl-CoA + Spermidine → H+ + N1-Acetylspermidine + Coenzyme A in the cytoplasm. Spermidine acetyltransferase (EC 2.3.1.57), encoded by G_SQG71893__46__1 [SQG71893.1]. Rhea 28153, 28151; MetaNetX MNXR104491.
- Acetyl-CoA + Spermidine → H+ + N8-Acetylspermidine + Coenzyme A in the cytoplasm. Spermidine acetyltransferase (N8) (EC 2.6.1.29, 2.3.1.57), encoded by G_SQG71893__46__1 [SQG71893.1]. Rhea 28272, 28273; MetaNetX MNXR104492.
- Reduced glutathione + ATP + Spermidine → H+ + ADP + Phosphate + Glutathionylspermidine in the cytoplasm. Glutathionylspermidine synthetase (EC 6.3.1.8, 6.3.1.9), encoded by G_SQG70108__46__1 [SQG70108.1]. Rhea 21272, 21273; KEGG R01917; MetaNetX MNXR100438.
- Glutathionylspermidine + H2O → Reduced glutathione + Spermidine in the cytoplasm. Glutathionylspermidine amidase (EC 3.5.1.-, 3.5.1.78), encoded by G_SQG70108__46__1 [SQG70108.1]. Rhea 17175, 17173; KEGG R01918; MetaNetX MNXR100437.
- 2-Oxoglutarate + Putrescine → 4-Aminobutanal + L-Glutamate in the cytoplasm. Putrescine Transaminase (EC 2.6.1.29, 2.6.1.82), encoded by G_SQG71425__46__1 [SQG71425.1]. Rhea 23817, 23819; KEGG R01155; MetaNetX MNXR103337.
- 4-Aminobutanal + Nicotinamide adenine dinucleotide + H2O → 2 H+ + 4-Aminobutanoate + Nicotinamide adenine dinucleotide - reduced in the cytoplasm. Aminobutyraldehyde dehydrogenase (EC 1.2.1.19, 1.2.1.3, 1.2.1.-), encoded by G_SQG71488__46__1 [SQG71488.1]. Rhea 19108, 19105; KEGG R02549; MetaNetX MNXR95191.
- 2-Oxoglutarate + 4-Aminobutanoate → L-Glutamate + Succinic semialdehyde in the cytoplasm. 4-aminobutyrate transaminase (EC 2.6.1.19), encoded by G_SQG76449__46__1 [SQG76449.1]. Rhea 23353, 23352; KEGG R01648; MetaNetX MNXR95186.
- ATP + L-Glutamate → ADP + L-Glutamate 5-phosphate in the cytoplasm. Glutamate 5-kinase (EC 2.7.2.11), encoded by G_SQG77906__46__1 [SQG77906.1]. Rhea 14878, 14880; KEGG R00239; MetaNetX MNXR100277.
- H+ + Nicotinamide adenine dinucleotide phosphate - reduced + L-Glutamate 5-phosphate → Phosphate + Nicotinamide adenine dinucleotide phosphate + L-Glutamate 5-semialdehyde in the cytoplasm. Glutamate-5-semialdehyde dehydrogenase (EC 1.2.1.41), encoded by G_SQG76796__46__1 [SQG76796.1]. Rhea 19541, 19543; KEGG R03313; MetaNetX MNXR99896.
- L-Glutamate 5-semialdehyde → H+ + 1-Pyrroline-5-carboxylate + H2O in the cytoplasm. L-glutamate 5-semialdehyde dehydratase (spontaneous), spontaneous (no gene). Rhea 28237, 28234; KEGG R03314; MetaNetX MNXR99897.
- 2 H+ + 1-Pyrroline-5-carboxylate + Nicotinamide adenine dinucleotide phosphate - reduced → Nicotinamide adenine dinucleotide phosphate + L-Proline in the cytoplasm. Pyrroline-5-carboxylate reductase (EC 1.5.1.2), encoded by G_SQG72289__46__1 [SQG72289.1] or G_SQG77677__46__1 [SQG77677.1]. Rhea 14111, 14112; KEGG R01251; MetaNetX MNXR102302.
- Ubiquinone-8 + L-Proline → H+ + Ubiquinol-8 + 1-Pyrroline-5-carboxylate in the cytoplasm. Proline dehydrogenase (q8), encoded by G_SQG75823__46__1 [SQG75823.1].
- Nicotinamide adenine dinucleotide + 1-Pyrroline-5-carboxylate + 2 H2O → H+ + L-Glutamate + Nicotinamide adenine dinucleotide - reduced in the cytoplasm. 1-pyrroline-5-carboxylate dehydrogenase (EC 1.5.1.12, 1.2.1.88), encoded by G_SQG75823__46__1 [SQG75823.1]. Rhea 16417, 16418; KEGG R00707; MetaNetX MNXR102301.
- Acetyl-CoA + L-Glutamate → H+ + N-Acetyl-L-glutamate + Coenzyme A in the cytoplasm. N-acetylglutamate synthase (EC 2.3.1.1), encoded by G_SQG71447__46__1 [SQG71447.1] or G_SQG71447__46__1 [SQG71447.1]. Rhea 24295, 24292; KEGG R00259; MetaNetX MNXR95259.
- ATP + N-Acetyl-L-glutamate → ADP + N-Acetyl-L-glutamyl 5-phosphate in the cytoplasm. Acetylglutamate kinase (EC 2.7.2.8), encoded by G_SQG77987__46__1 [SQG77987.1]. Rhea 14632, 14631; KEGG R02649; MetaNetX MNXR95256.
- N-Acetyl-L-glutamate 5-semialdehyde + Phosphate + Nicotinamide adenine dinucleotide phosphate ⇌ H+ + Nicotinamide adenine dinucleotide phosphate - reduced + N-Acetyl-L-glutamyl 5-phosphate in the cytoplasm. N-acetyl-g-glutamyl-phosphate reductase (EC 1.2.1.38), encoded by G_SQG70263__46__1 [SQG70263.1] or G_SQG74240__46__1 [SQG74240.1] or G_SQG74240__46__1 [SQG74240.1]. Rhea 21590, 21591; KEGG R03443; MetaNetX MNXR95530.
- 2-Oxoglutarate + N2-Acetyl-L-ornithine ⇌ N-Acetyl-L-glutamate 5-semialdehyde + L-Glutamate in the cytoplasm. Acetylornithine transaminase (EC 2.6.1.11), encoded by G_SQG69679__46__1 [SQG69679.1] or G_SQG71425__46__1 [SQG71425.1]. Rhea 18051, 18050; KEGG R02283; MetaNetX MNXR95388.
- Nicotinamide adenine dinucleotide + H2O + Succinic semialdehyde → 2 H+ + Succinate + Nicotinamide adenine dinucleotide - reduced in the cytoplasm. Succinate-semialdehyde dehydrogenase (NAD) (EC 1.2.1.16, 1.2.1.24), encoded by G_SQG76450__46__1 [SQG76450.1]. Rhea 13218, 13219; KEGG R00713; MetaNetX MNXR104540.
- Nicotinamide adenine dinucleotide phosphate + H2O + Succinic semialdehyde → 2 H+ + Succinate + Nicotinamide adenine dinucleotide phosphate - reduced in the cytoplasm. Succinate-semialdehyde dehydrogenase (NADP) (EC 1.2.1.79, 1.2.1.16), encoded by G_SQG76450__46__1 [SQG76450.1]. Rhea 13216, 13215; KEGG R00714; MetaNetX MNXR104541.
- H+ + Nicotinamide adenine dinucleotide - reduced + Succinic semialdehyde ⇌ Gamma-hydroxybutyrate + Nicotinamide adenine dinucleotide in the cytoplasm. Gamma-hydroxybutyrate dehydrogenase (NADH) (EC 1.1.1.61), encoded by G_SQG72059__46__1 [SQG72059.1]. Rhea 23948, 23950; KEGG R01644; MetaNetX MNXR100140.
- H+ + Ornithine → Putrescine + CO2 in the cytoplasm. Ornithine Decarboxylase (EC 4.1.1.17), encoded by G_SQG77506__46__1 [SQG77506.1]. Rhea 22964, 22967; KEGG R00670; MetaNetX MNXR102209.
- H+ + L-Arginine → Agmatine + CO2 in the periplasm. Arginine decarboxylase (EC 4.1.1.19), encoded by G_SQG77506__46__1 [SQG77506.1]. Rhea 17641, 17642; KEGG R00566; MetaNetX MNXR95940.
- 2 ATP + L-Glutamine + Bicarbonate + H2O → 2 H+ + 2 ADP + Phosphate + L-Glutamate + Carbamoyl phosphate in the cytoplasm. Carbamoyl-phosphate synthase (glutamine-hydrolysing) (EC 6.3.5.5), encoded by G_SQG76935__46__1 [SQG76935.1] and G_SQG76936__46__1 [SQG76936.1]. Rhea 18635, 18633; KEGG R00575; MetaNetX MNXR96485.
- H+ + S-Adenosyl-L-methionine → S-Adenosylmethioninamine + CO2 in the cytoplasm. Adenosylmethionine decarboxylase (EC 4.1.1.50), encoded by G_SQG76744__46__1 [SQG76744.1]. Rhea 15982, 15983; KEGG R00178; MetaNetX MNXR95455.
- 1,5-Diaminopentane + S-Adenosylmethioninamine → H+ + 5-Methylthioadenosine + N-3-aminopropyl-1,5-diaminopentane in the cytoplasm. Aminopropylcadaverine synthase (EC 2.5.1.16), encoded by G_SQG76749__46__1 [SQG76749.1]. Rhea 33387, 33389; KEGG R08359; MetaNetX MNXR95867.
- 2-Oxoglutarate + N2-Succinyl-L-ornithine → N2-Succinyl-L-glutamate 5-semialdehyde + L-Glutamate in the cytoplasm. Succinylornithine transaminase (EC 2.6.1.81), encoded by G_SQG69679__46__1 [SQG69679.1]. Rhea 16954, 16953; KEGG R04217; MetaNetX MNXR104477.
- N2-Succinyl-L-glutamate 5-semialdehyde + Nicotinamide adenine dinucleotide + H2O → 2 H+ + N2-Succinyl-L-glutamate + Nicotinamide adenine dinucleotide - reduced in the cytoplasm. Succinylglutamic semialdehyde dehydrogenase (EC 1.2.1.71), encoded by G_SQG69907__46__1 [SQG69907.1]. Rhea 10813, 10812; KEGG R05049; MetaNetX MNXR104368.
- L-Prolinylglycine + H2O → Glycine + L-Proline in the cytoplasm. Aminopeptidase (pro-gly), encoded by G_SQG71341__46__1 [SQG71341.1] or G_SQG71040__46__1 [SQG71040.1]. Rhea 28802, 28799; MetaNetX MNXR95829.

Genes: G_SQG76449__46__1, G_SQG76450__46__1, G_SQG77506__46__1, G_SQG70263__46__1, G_SQG74240__46__1, G_SQG76749__46__1, G_SQG69715__46__1, G_SQG70163__46__1, G_SQG71893__46__1, G_SQG71424__46__1, G_SQG69907__46__1, G_SQG71907__46__1, G_SQG77571__46__1, G_SQG77987__46__1, G_SQG71417__46__1, G_SQG77906__46__1, G_SQG72059__46__1, G_SQG69867__46__1, G_SQG70108__46__1, G_SQG71488__46__1, G_SQG76935__46__1, G_SQG76936__46__1, G_SQG76796__46__1, G_SQG72289__46__1, G_SQG77677__46__1, G_SQG76744__46__1, G_SQG69679__46__1, G_SQG71425__46__1, G_SQG75823__46__1, G_SQG71341__46__1, G_SQG71040__46__1, G_SQG71447__46__1

Subsystem: Arginine and proline metabolism